Fatty acid elongation in an organism or community that the file does not name
Subsystem of gapfilled_cpd00017_c0 (C-CoMP-STC/GEM-mit1002), a genome-scale metabolic model of an organism or community that the file does not name. It holds 15 reactions and 11 genes.
The model file names no subsystems; reactions are grouped by the subsystem or pathway that their identifiers have in BiGG, VMH, KEGG or MetaCyc, so a group may be only a fragment of its pathway.

1. Hexanoyl-CoA:acetyl-CoA C-acyltransferase (rxn03248_c0), EC 2.3.1.16
   Acetyl-CoA + Hexanoyl-CoA <=> CoA + 3-Oxooctanoyl-CoA  (cytosol)
   Genes: 1682 or 554 or 1247 or 1607

2. (S)-Hydroxydecanoyl-CoA hydro-lyase (rxn03245_c0), EC 4.2.1.17, 4.2.1.74
   (S)-Hydroxydecanoyl-CoA <=> H2O + (2E)-Decenoyl-CoA  (cytosol)
   Genes: 1273 or 555 or 2174 or 1681 or 1248 or 2481

3. (S)-3-Hydroxydodecanoyl-CoA hydro-lyase (rxn02911_c0), EC 4.2.1.17, 4.2.1.74
   (S)-3-Hydroxydodecanoyl-CoA <=> H2O + (2E)-Dodecenoyl-CoA  (cytosol)
   Genes: 1273 or 555 or 2174 or 1681 or 1248 or 2481

4. (S)-3-Hydroxyhexadecanoyl-CoA hydro-lyase (rxn03240_c0), EC 4.2.1.17, 4.2.1.74
   (S)-3-Hydroxyhexadecanoyl-CoA <=> H2O + (2E)-Hexadecenoyl-CoA  (cytosol)
   Genes: 1273 or 555 or 2174 or 1681 or 1248 or 2481

5. Octanoyl-CoA:acetyl-CoA C-acyltransferase (rxn02680_c0), EC 2.3.1.16
   Acetyl-CoA + Octanoyl-CoA <=> CoA + 3-Oxodecanoyl-CoA  (cytosol)
   Genes: 1682 or 554 or 1247 or 1682 or 554 or 1247 or 1607

6. myristoyl-CoA:acetylCoA C-myristoyltransferase (rxn02804_c0), EC 2.3.1.155, 2.3.1.16
   Acetyl-CoA + Myristoyl-CoA <=> CoA + 3-Oxopalmitoyl-CoA  (cytosol)
   Genes: 1682 or 554 or 1247 or 1607

7. (S)-3-Hydroxyhexadecanoyl-CoA:NAD+ oxidoreductase (rxn03239_c0), EC 1.1.1.211, 1.1.1.35
   NAD + (S)-3-Hydroxyhexadecanoyl-CoA <=> NADH + H+ + 3-Oxopalmitoyl-CoA  (cytosol)

8. (S)-Hydroxyoctanoyl-CoA hydro-lyase (rxn03247_c0), EC 4.2.1.17, 4.2.1.74
   (S)-Hydroxyoctanoyl-CoA <=> H2O + (2E)-Octenoyl-CoA  (cytosol)
   Genes: 1273 or 555 or 2174 or 1681 or 1248 or 2481

9. Decanoyl-CoA:acetyl-CoA C-acyltransferase (rxn03243_c0), EC 2.3.1.16
   Acetyl-CoA + Decanoyl-CoA <=> CoA + 3-Oxododecanoyl-CoA  (cytosol)
   Genes: 1682 or 554 or 1247 or 1682 or 554 or 1247 or 1607

10. (S)-Hydroxyhexanoyl-CoA:NAD+ oxidoreductase (rxn03249_c0), EC 1.1.1.211, 1.1.1.35
   NAD + (S)-Hydroxyhexanoyl-CoA <=> NADH + H+ + 3-Oxohexanoyl-CoA  (cytosol)
   Genes: 1681 or 1248 or 555

11. butanoyl-CoA:acetyl-CoA C-butanoyltransferase (rxn00874_c0), EC 2.3.1.16, 2.3.1.9
   Acetyl-CoA + Butyryl-CoA <=> CoA + 3-Oxohexanoyl-CoA  (cytosol)
   Genes: 1682 or 554 or 1247 or 1682 or 1607

12. Palmitoyl-CoA hydrolase (rxn00943_c0), EC 3.1.2.2, 3.1.2.22
   H2O + Palmitoyl-CoA => CoA + H+ + Palmitate  (cytosol)
   Genes: 1938

13. (S)-3-Hydroxytetradecanoyl-CoA hydro-lyase (rxn03241_c0), EC 4.2.1.17, 4.2.1.74
   (S)-3-Hydroxytetradecanoyl-CoA <=> H2O + (2E)-Tetradecenoyl-CoA  (cytosol)
   Genes: 1273 or 555 or 2174 or 1681 or 1248 or 2481

14. (S)-Hydroxyhexanoyl-CoA hydro-lyase (rxn03250_c0), EC 4.2.1.-, 4.2.1.17, 4.2.1.74
   (S)-Hydroxyhexanoyl-CoA <=> H2O + (2E)-Hexenoyl-CoA  (cytosol)
   Genes: 1273 or 555 or 2174 or 1681 or 1248 or 2481

15. Lauroyl-CoA:acetyl-CoA C-acyltransferase (rxn06510_c0), EC 2.3.1.16
   Acetyl-CoA + Lauroyl-CoA <=> CoA + 3-Oxotetradecanoyl-CoA  (cytosol)
   Genes: 1607 or 1682 or 554 or 1247 or 1682 or 554 or 1247

Genes: 1682, 554, 1247, 1607, 1273, 555, 2174, 1681, 1248, 2481, 1938